One subsystem of 16bestgem Phaeodactylum tricornutum, a genome-scale metabolic model of Phaeodactylum tricornutum: 3 reactions and 4 genes.

1. 4-Hydroxyphenylpyruvate:oxygen oxidoreductase
   3-(4-hydroxyphenyl)pyruvate + dioxygen -> CO2 + homogentisate  (cytosol)
   Genes: PHATRDRAFT_1785

2. all-trans-nonaprenyl-diphosphate:homogentisate nonaprenyltransferase(decarboxylating)
   all-trans-nonaprenyl diphosphate + homogentisate + H+ -> 2-methyl-6-all-trans-nonaprenyl-1,4-benzoquinol + CO2 + diphosphate  (cytosol)
   Genes: PHATRDRAFT_2738

3. RXN-2762
   S-adenosyl-L-methionine + 2-methyl-6-all-trans-nonaprenyl-1,4-benzoquinol -> plastoquinol-9 + S-adenosyl-L-homocysteine + H+  (cytosol)
   Genes: (PHATR_33530) or (PHATRDRAFT_20470)

Subsystem: plastoquinol-9 biosynthesis I